Methane metabolism in Helicobacter pylori Hp H 4
Subsystem of AGORA2 Helicobacter pylori Hp H 4, a genome-scale metabolic model of Helicobacter pylori Hp H 4, version 2.01. It holds 3 reactions and 2 genes.
Reactions are grouped by the subsystem they have in other AGORA2 strains.

reaction | equation | compartment | EC | gene rule | PMID
FALDGAT: alpha,beta-Dihydroxyethyl-TPP:formaldehyde glycolaldehydetransferase | alpha,beta-Dihydroxyethyl-ThDP + formaldehyde ⇌ glycerone + H+ + Thiamine diphosphate | cytoplasm | - | WP_002205912.1 | -
X5PGAT: D-Xylulose-5-phosphate:formaldehyde glycolaldehydetransferase | formaldehyde + D-xylulose 5-phosphate(2-) ⇌ glycerone + Glyceraldehyde 3-phosphate | cytoplasm | - | WP_002205912.1 | -
MTHMOR: 5,10-Methylenetetrahydromethanopterin: NADP+ Oxidoreductase | 5,10-Methylenetetrahydromethanopterin + NADP+ ⇌ 5,10-Methenyl-5,6,7,8-tetrahydromethanopterin + NADPH | cytoplasm | - | WP_001169388.1 | -

Genes: WP_002205912.1, WP_001169388.1